One subsystem of AGORA2 Bacillus cereus BAG3O 2, a genome-scale metabolic model of Bacillus cereus BAG3O 2, version 2.01: 22 reactions and 39 genes.

1. aspartate kinase, irreversible
   L-aspartate + ATP -> 4-Phospho-L-aspartate + ADP  (cytosol)
   Genes: 1053182.3.1730.peg or 1053182.3.3841.peg

2. aspartate-semialdehyde dehydrogenase, EC 1.2.1.11
   L-Aspartate 4-semialdehyde + NADP+ + phosphate <-> 4-Phospho-L-aspartate + H+ + NADPH  (cytosol)
   Genes: 1053182.3.1729_2.peg or 1053182.3.3242_2.peg
   MetaNetX MNXR832

3. choline dehydrogenase, EC 1.1.1.-, 1.1.1.1
   Choline + NAD+ -> betaine aldehyde + H+ + NADH  (cytosol)
   Genes: WP_001158663.1 or IE1_RS17160 or IE1_RS05915 or WP_000645266.1 or WP_000901737.1 or IE1_RS14675 or WP_000644547.1 or IE1_RS28025
   Rhea 33054; KEGG R08557; MetaNetX MNXR96697

4. L-Serine hydro-lyase (adding homocysteine)
   Hydrogen sulfide + L-serine -> L-cysteine + H2O  (cytosol)
   Genes: IE1_RS05905
   MetaNetX MNXR35532

5. pro-D[c]:oxygen oxidoreductase (deaminating), EC 1.4.3.3
   O2 + D-proline -> 1-pyrroline-2-carboxylate + Hydrogen peroxide + H+  (cytosol)
   Genes: IE1_RS13805
   MetaNetX MNXR68756

6. Glycine Hydroxymethyltransferase, Reversible, EC 2.1.2.1
   L-serine + 5,6,7,8-Tetrahydrofolate <-> Glycine + H2O + 5,10-Methylenetetrahydrofolate  (cytosol)
   Genes: 1053182.3.245.peg
   Rhea 15484; KEGG R00945; MetaNetX MNXR100142

7. glycine-cleavage complex, EC 1.4.4.2
   Glycine + H+ + Lipoylprotein -> S-Aminomethyldihydrolipoylprotein + CO2  (cytosol)
   Genes: IE1_RS06645 or IE1_RS06640
   MetaNetX MNXR55549

8. glycine cleavage complex, EC 2.1.2.10
   S-Aminomethyldihydrolipoylprotein + 5,6,7,8-Tetrahydrofolate -> Dihydrolipolprotein + 5,10-Methylenetetrahydrofolate + Ammonium  (cytosol)
   Genes: (IE1_RS02760 and IE1_RS06635) or (WP_000088588.1 or IE1_RS26135)
   MetaNetX MNXR82977

9. glycine-cleavage complex, EC 1.8.1.4
   Dihydrolipolprotein + NAD+ -> H+ + Lipoylprotein + NADH  (cytosol)
   Genes: (unknown gene and IE1_RS02760) or (IE1_RS06640 and IE1_RS02760 and IE1_RS06645)
   MetaNetX MNXR2572

10. glycine C-acetyltransferase irreversible
   Acetyl-CoA + Glycine -> L-2-amino-3-oxobutanoic acid + CoA  (cytosol)
   Genes: 1053182.3.4972_4.peg

11. glycerate dehydrogenase, EC 1.1.1.29
   H+ + 3-hydroxypyruvate + NADH <-> D-glycerate + NAD+  (cytosol)
   Genes: (IE1_RS20785 or IE1_RS03240) or (IE1_RS20785 or IE1_RS03240) or (IE1_RS20785 or IE1_RS03240)
   MetaNetX MNXR2769

12. Glycerate dehydrogenase (NADP), EC 1.1.1.79, 1.1.1.81
   H+ + 3-hydroxypyruvate + NADPH <-> D-glycerate + NADP+  (cytosol)
   Genes: (IE1_RS20785 or IE1_RS03240) or (IE1_RS20785 or IE1_RS03240)
   MetaNetX MNXR3016

13. homoserine dehydrogenase (NADH), EC 1.1.1.3
   L-homoserine + NAD+ <-> L-Aspartate 4-semialdehyde + H+ + NADH  (cytosol)
   Genes: 1053182.3.157.peg or 1053182.3.3045.peg or 1053182.3.3702.peg
   MetaNetX MNXR3044

14. homoserine dehydrogenase (NADPH), EC 1.1.1.3
   L-homoserine + NADP+ <-> L-Aspartate 4-semialdehyde + H+ + NADPH  (cytosol)
   Genes: 1053182.3.157.peg or 1053182.3.3045.peg or 1053182.3.3702.peg
   MetaNetX MNXR3045

15. homoserine kinase, EC 2.7.1.39
   ATP + L-homoserine -> ADP + H+ + O-phosphonato-L-homoserine(2-)  (cytosol)
   Genes: 1053182.3.3700_6.peg
   Rhea 13988; KEGG R01771; MetaNetX MNXR100737

16. Threonine Synthase, EC 4.2.3.1
   H2O + O-phosphonato-L-homoserine(2-) -> phosphate + L-threonine  (cytosol)
   Genes: 1053182.3.3701.peg
   KEGG R01466; MetaNetX MNXR104846

17. L-threonine dehydrogenase, EC 1.1.1.103
   NAD+ + L-threonine -> L-2-amino-3-oxobutanoic acid + H+ + NADH  (cytosol)
   Genes: 1053182.3.4971.peg
   MetaNetX MNXR69968

18. L-Threonine Deaminase, EC 4.3.1.19
   L-threonine -> 2-Oxobutanoate + Ammonium  (cytosol)
   Genes: 1053182.3.3210_2.peg or 1053182.3.3810_3.peg or 1053182.3.5584_2.peg or 1053182.3.5622_2.peg
   KEGG R00996; MetaNetX MNXR104714

19. 3-Phospho-D-glycerateNAD+ 2-oxidoreductase, EC 1.1.1.95
   3-Phospho-D-glycerate + NAD+ <-> 3-phosphonatooxypyruvate(3-) + H+ + NADH  (cytosol)
   Genes: 1053182.3.2347.peg
   MetaNetX MNXR4184

20. Phosphoserine Transaminase, EC 2.6.1.52
   3-phosphonatooxypyruvate(3-) + L-glutamate -> 2-Oxoglutarate + O-Phospho-L-serine  (cytosol)
   Genes: 1053182.3.2346_2.peg
   Rhea 14332; KEGG R04173; MetaNetX MNXR103225

21. sarcosine oxidase, EC 1.5.3.1
   H2O + O2 + Sarcosine -> formaldehyde + Glycine + Hydrogen peroxide  (cytosol)
   Genes: IE1_RS13785 and unknown gene
   MetaNetX MNXR4772

22. d_Serine deaminase, EC 4.3.1.18
   D-serine -> Ammonium + Pyruvate  (cytosol)
   Genes: IE1_RS19225 or WP_000658549.1
   MetaNetX MNXR84189

Subsystem: Glycine, serine, alanine, and threonine metabolism